One subsystem of AGORA2 Escherichia coli 2 3916, a genome-scale metabolic model of Escherichia coli 2 3916, version 2.01: 1161 reactions (part 2 of 6).

- Adenosylcobalamin [periplasm] + ATP [cytosol] + Water [cytosol] → Adenosylcobalamin [cytosol] + ADP [cytosol] + proton [cytosol] + hydrogenphosphate [cytosol]. Adenosylcobalamin transport via ABC system, periplasmatic, no gene assigned.
- Adenosylcobalamin [cytosol] → Adenosylcobalamin [periplasm]. Release of B12 by SIMPle Diffusion, periplasmatic, no gene assigned.
- 2-Oxoglutarate [extracellular space] ⇌ 2-Oxoglutarate [periplasm]. 2-Oxoglutarate diffusion extracellular to periplasm, no gene assigned.
- 2-Oxoglutarate [periplasm] + proton [periplasm] ⇌ 2-Oxoglutarate [cytosol] + proton [cytosol]. 2-oxoglutarate reversible transport via symport, periplasmatic, no gene assigned.
- L-alanyl-L-aspartate [extracellular space] ⇌ L-alanyl-L-aspartate [periplasm]. L-alanyl-L-aspartate diffusion extracellular to periplasm, no gene assigned.
- L-alanyl-L-aspartate [periplasm] + ATP [cytosol] + Water [cytosol] → ADP [cytosol] + L-alanyl-L-aspartate [cytosol] + proton [cytosol] + hydrogenphosphate [cytosol]. L-alanyl-L-aspartate transport via ABC system, periplasmatic, no gene assigned.
- L-alanyl-L-glutamine [extracellular space] ⇌ L-alanyl-L-glutamine [periplasm]. L-alanyl-L-glutamine diffusion extracellular to periplasm, no gene assigned.
- L-alanyl-L-glutamine [periplasm] + ATP [cytosol] + Water [cytosol] → ADP [cytosol] + L-alanyl-L-glutamine [cytosol] + proton [cytosol] + hydrogenphosphate [cytosol]. L-alanyl-L-glutamine transport via ABC system, periplasmatic, no gene assigned.
- L-alanyl-L-glutamate [extracellular space] ⇌ L-alanyl-L-glutamate [periplasm]. L-alanyl-L-glutamate diffusion extracellular to periplasm, no gene assigned.
- L-alanyl-L-glutamate [periplasm] + ATP [cytosol] + Water [cytosol] → ADP [cytosol] + L-alanyl-L-glutamate [cytosol] + proton [cytosol] + hydrogenphosphate [cytosol]. L-alanyl-L-glutamate transport via ABC system, periplasmatic, no gene assigned.
- L-alanylglycine [extracellular space] ⇌ L-alanylglycine [periplasm]. L-alanylglycine diffusion extracellular to periplasm, no gene assigned.
- L-alanylglycine [periplasm] + ATP [cytosol] + Water [cytosol] → ADP [cytosol] + L-alanylglycine [cytosol] + proton [cytosol] + hydrogenphosphate [cytosol]. L-alanylglycine transport via ABC system, periplasmatic, no gene assigned.
- L-alanyl-L-histidine [extracellular space] ⇌ L-alanyl-L-histidine [periplasm]. L-alanyl-L-histidine diffusion extracellular to periplasm, no gene assigned.
- L-alanyl-L-histidine [periplasm] + ATP [cytosol] + Water [cytosol] → ADP [cytosol] + L-alanyl-L-histidine [cytosol] + proton [cytosol] + hydrogenphosphate [cytosol]. L-alanyl-L-histidine transport via ABC system, periplasmatic, no gene assigned.
- L-alanyl-L-leucine [extracellular space] ⇌ L-alanyl-L-leucine [periplasm]. L-alanyl-L-leucine diffusion extracellular to periplasm, no gene assigned.
- L-alanyl-L-leucine [periplasm] + ATP [cytosol] + Water [cytosol] → ADP [cytosol] + L-alanyl-L-leucine [cytosol] + proton [cytosol] + hydrogenphosphate [cytosol]. L-alanyl-L-leucine transport via ABC system, periplasmatic, no gene assigned.
- L-alanyl-L-threonine [extracellular space] ⇌ L-alanyl-L-threonine [periplasm]. L-alanyl-L-threonine diffusion extracellular to periplasm, no gene assigned.
- L-alanyl-L-threonine [periplasm] + ATP [cytosol] + Water [cytosol] → ADP [cytosol] + L-alanyl-L-threonine [cytosol] + proton [cytosol] + hydrogenphosphate [cytosol]. L-alanyl-L-threonine transport via ABC system, periplasmatic, no gene assigned.
- D-alanine [extracellular space] ⇌ D-alanine [periplasm]. D-alanine diffusion extracellular to periplasm, no gene assigned.
- D-alanine [periplasm] + proton [periplasm] ⇌ D-alanine [cytosol] + proton [cytosol]. D-Alanine Transport via Proton Symport, periplasmatic, no gene assigned.
- L-alanine [extracellular space] ⇌ L-alanine [periplasm]. L-alanine diffusion extracellular to periplasm, no gene assigned.
- L-alanine [periplasm] ⇌ L-alanine [cytosol]. Transport of Alanine via Pat4, periplasmatic, no gene assigned.
- L-alanine [periplasm] + proton [periplasm] → L-alanine [cytosol] + proton [cytosol]. L-alanine transport in via proton symport, periplasmatic, no gene assigned.
- Allantoin [extracellular space] ⇌ Allantoin [periplasm]. Allantoin diffusion extracellular to periplasm, no gene assigned.
- Allantoin [periplasm] + proton [periplasm] ⇌ Allantoin [cytosol] + proton [cytosol]. Allatoin transport in via proton symport, periplasmatic, no gene assigned.
- 4-Hydroxyalprazolam Glucuronide [extracellular space] ⇌ 4-Hydroxyalprazolam Glucuronide [periplasm]. 4-Hydroxyalprazolam Glucuronide diffusion extracellular to periplasm, no gene assigned.
- 4-Hydroxyalprazolam Glucuronide [periplasm] + proton [periplasm] → 4-Hydroxyalprazolam Glucuronide [cytosol] + proton [cytosol]. Glucuronate transport in via proton symport 4-Hydroxyalprazolam Glucuronide, periplasmatic, no gene assigned.
- 4-Hydroxyalprazolam [cytosol] → 4-Hydroxyalprazolam [periplasm]. beta-glucuronidase reaction product export 4-Hydroxyalprazolam, periplasmatic, no gene assigned.
- 4-Hydroxyalprazolam [extracellular space] ⇌ 4-Hydroxyalprazolam [periplasm]. 4-Hydroxyalprazolam diffusion extracellular to periplasm, no gene assigned.
- Alpha-Hydroxyalprazolam Glucuronide [extracellular space] ⇌ Alpha-Hydroxyalprazolam Glucuronide [periplasm]. Alpha-Hydroxyalprazolam Glucuronide diffusion extracellular to periplasm, no gene assigned.
- Alpha-Hydroxyalprazolam Glucuronide [periplasm] + proton [periplasm] → Alpha-Hydroxyalprazolam Glucuronide [cytosol] + proton [cytosol]. Glucuronate transport in via proton symport Alpha-Hydroxyalprazolam Glucuronide, periplasmatic, no gene assigned.
- Alpha-Hydroxyalprazolam [cytosol] → Alpha-Hydroxyalprazolam [periplasm]. beta-glucuronidase reaction product export Alpha-Hydroxyalprazolam, periplasmatic, no gene assigned.
- Alpha-Hydroxyalprazolam [extracellular space] ⇌ Alpha-Hydroxyalprazolam [periplasm]. Alpha-Hydroxyalprazolam diffusion extracellular to periplasm, no gene assigned.
- Desmethylalfentanil Glucuronide (AM14 Glucuronide) [extracellular space] ⇌ Desmethylalfentanil Glucuronide (AM14 Glucuronide) [periplasm]. Desmethylalfentanil Glucuronide (AM14 Glucuronide) diffusion extracellular to periplasm, no gene assigned.
- Desmethylalfentanil Glucuronide (AM14 Glucuronide) [periplasm] + proton [periplasm] → Desmethylalfentanil Glucuronide (AM14 Glucuronide) [cytosol] + proton [cytosol]. Glucuronate transport in via proton symport Desmethylalfentanil Glucuronide (AM14 Glucuronide), periplasmatic, no gene assigned.
- Desmethylalfentanil (AM14) [cytosol] → Desmethylalfentanil (AM14) [periplasm]. beta-glucuronidase reaction product export Desmethylalfentanil (AM14), periplasmatic, no gene assigned.
- Desmethylalfentanil (AM14) [extracellular space] ⇌ Desmethylalfentanil (AM14) [periplasm]. Desmethylalfentanil (AM14) diffusion extracellular to periplasm, no gene assigned.
- AM1c (cyclosporine) [cytosol] → AM1c (cyclosporine) [periplasm]. beta-glucuronidase reaction product export AM1c (cyclosporine), periplasmatic, no gene assigned.
- AM1c (cyclosporine) [extracellular space] ⇌ AM1c (cyclosporine) [periplasm]. AM1c (cyclosporine) diffusion extracellular to periplasm, no gene assigned.
- AM1c-glucuronide (cyclosporine) [extracellular space] ⇌ AM1c-glucuronide (cyclosporine) [periplasm]. AM1c-glucuronide (cyclosporine) diffusion extracellular to periplasm, no gene assigned.
- AM1c-glucuronide (cyclosporine) [periplasm] + proton [periplasm] → AM1c-glucuronide (cyclosporine) [cytosol] + proton [cytosol]. Glucuronate transport in via proton symport AM1c-glucuronide (cyclosporine), periplasmatic, no gene assigned.
- N-(4-Hydroxyphenyl)Propanamide Glucuronide (AM5 Glucuronide) [extracellular space] ⇌ N-(4-Hydroxyphenyl)Propanamide Glucuronide (AM5 Glucuronide) [periplasm]. N-(4-Hydroxyphenyl)Propanamide Glucuronide (AM5 Glucuronide) diffusion extracellular to periplasm, no gene assigned.
- N-(4-Hydroxyphenyl)Propanamide Glucuronide (AM5 Glucuronide) [periplasm] + proton [periplasm] → N-(4-Hydroxyphenyl)Propanamide Glucuronide (AM5 Glucuronide) [cytosol] + proton [cytosol]. Glucuronate transport in via proton symport N-(4-Hydroxyphenyl)Propanamide Glucuronide (AM5 Glucuronide), periplasmatic, no gene assigned.
- N-(4-Hydroxyphenyl)Propanamide (AM5) [cytosol] → N-(4-Hydroxyphenyl)Propanamide (AM5) [periplasm]. beta-glucuronidase reaction product export N-(4-Hydroxyphenyl)Propanamide (AM5), periplasmatic, no gene assigned.
- N-(4-Hydroxyphenyl)Propanamide (AM5) [extracellular space] ⇌ N-(4-Hydroxyphenyl)Propanamide (AM5) [periplasm]. N-(4-Hydroxyphenyl)Propanamide (AM5) diffusion extracellular to periplasm, no gene assigned.
- Desmethylnoralfentanil Glucuronide (AM6 Glucuronide) [extracellular space] ⇌ Desmethylnoralfentanil Glucuronide (AM6 Glucuronide) [periplasm]. Desmethylnoralfentanil Glucuronide (AM6 Glucuronide) diffusion extracellular to periplasm, no gene assigned.
- Desmethylnoralfentanil Glucuronide (AM6 Glucuronide) [periplasm] + proton [periplasm] → Desmethylnoralfentanil Glucuronide (AM6 Glucuronide) [cytosol] + proton [cytosol]. Glucuronate transport in via proton symport Desmethylnoralfentanil Glucuronide (AM6 Glucuronide), periplasmatic, no gene assigned.
- Desmethylnoralfentanil (AM6) [cytosol] → Desmethylnoralfentanil (AM6) [periplasm]. beta-glucuronidase reaction product export Desmethylnoralfentanil (AM6), periplasmatic, no gene assigned.
- Desmethylnoralfentanil (AM6) [extracellular space] ⇌ Desmethylnoralfentanil (AM6) [periplasm]. Desmethylnoralfentanil (AM6) diffusion extracellular to periplasm, no gene assigned.
- Carboxylamiodarone Glucuronide (M19) [extracellular space] ⇌ Carboxylamiodarone Glucuronide (M19) [periplasm]. Carboxylamiodarone Glucuronide (M19) diffusion extracellular to periplasm, no gene assigned.
- Carboxylamiodarone Glucuronide (M19) [periplasm] + proton [periplasm] → Carboxylamiodarone Glucuronide (M19) [cytosol] + proton [cytosol]. Glucuronate transport in via proton symport Carboxylamiodarone Glucuronide (M19), periplasmatic, no gene assigned.
- Carboxylamiodarone (M12) [cytosol] → Carboxylamiodarone (M12) [periplasm]. beta-glucuronidase reaction product export Carboxylamiodarone (M12), periplasmatic, no gene assigned.
- Carboxylamiodarone (M12) [extracellular space] ⇌ Carboxylamiodarone (M12) [periplasm]. Carboxylamiodarone (M12) diffusion extracellular to periplasm, no gene assigned.
- Amiodarone Glucuronide (M16) [extracellular space] ⇌ Amiodarone Glucuronide (M16) [periplasm]. Amiodarone Glucuronide (M16) diffusion extracellular to periplasm, no gene assigned.
- Amiodarone Glucuronide (M16) [periplasm] + proton [periplasm] → Amiodarone Glucuronide (M16) [cytosol] + proton [cytosol]. Glucuronate transport in via proton symport Amiodarone Glucuronide (M16), periplasmatic, no gene assigned.
- Amiodarone [cytosol] → Amiodarone [periplasm]. beta-glucuronidase reaction product export Amiodarone, periplasmatic, no gene assigned.
- Amiodarone [extracellular space] ⇌ Amiodarone [periplasm]. Amiodarone diffusion extracellular to periplasm, no gene assigned.
- Amantadine M6 Glucuronide [extracellular space] ⇌ Amantadine M6 Glucuronide [periplasm]. Amantadine M6 Glucuronide diffusion extracellular to periplasm, no gene assigned.
- Amantadine M6 Glucuronide [periplasm] + proton [periplasm] → Amantadine M6 Glucuronide [cytosol] + proton [cytosol]. Glucuronate transport in via proton symport Amantadine M6 Glucuronide, periplasmatic, no gene assigned.
- Oxidation Product Of M3 M6 [cytosol] → Oxidation Product Of M3 M6 [periplasm]. beta-glucuronidase reaction product export Oxidation Product Of M3 M6, periplasmatic, no gene assigned.
- Oxidation Product Of M3 M6 [extracellular space] ⇌ Oxidation Product Of M3 M6 [periplasm]. Oxidation Product Of M3 M6 diffusion extracellular to periplasm, no gene assigned.
- 4-Aminobenzoylglycine Glucuronide [extracellular space] ⇌ 4-Aminobenzoylglycine Glucuronide [periplasm]. 4-Aminobenzoylglycine Glucuronide diffusion extracellular to periplasm, no gene assigned.
- 4-Aminobenzoylglycine Glucuronide [periplasm] + proton [periplasm] → 4-Aminobenzoylglycine Glucuronide [cytosol] + proton [cytosol]. Glucuronate transport in via proton symport 4-Aminobenzoylglycine Glucuronide, periplasmatic, no gene assigned.
- 4-Aminobenzoylglycine [cytosol] → 4-Aminobenzoylglycine [periplasm]. beta-glucuronidase reaction product export 4-Aminobenzoylglycine, periplasmatic, no gene assigned.
- 4-Aminobenzoylglycine [extracellular space] ⇌ 4-Aminobenzoylglycine [periplasm]. 4-Aminobenzoylglycine diffusion extracellular to periplasm, no gene assigned.
- 7-Amino Nitrozepam [extracellular space] ⇌ 7-Amino Nitrozepam [periplasm]. 7-Amino Nitrozepam diffusion extracellular to periplasm, no gene assigned.
- L-arabinose [extracellular space] ⇌ L-arabinose [periplasm]. L-arabinose diffusion extracellular to periplasm, no gene assigned.
- L-arabinose [periplasm] + ATP [cytosol] + Water [cytosol] → ADP [cytosol] + L-arabinose [cytosol] + proton [cytosol] + hydrogenphosphate [cytosol]. L-arabinose transport via ABC system, periplasmatic (EC 3.6.3.17), no gene assigned.
- L-arabinose [periplasm] + proton [periplasm] ⇌ L-arabinose [cytosol] + proton [cytosol]. L-arabinose transport via proton symport, periplasmatic, no gene assigned.
- Arbutin [extracellular space] ⇌ Arbutin [periplasm]. Arbutin diffusion extracellular to periplasm, no gene assigned.
- Arbutin [periplasm] + Phosphoenolpyruvate [cytosol] → Arbutin 6-phosphate [cytosol] + Pyruvate [cytosol]. arbutin transport via PEP:Pyr PTS, periplasmatic, no gene assigned.
- L-arginine [extracellular space] ⇌ L-arginine [periplasm]. L-arginine diffusion extracellular to periplasm, no gene assigned.
- L-arginine [periplasm] + Ornithine [cytosol] ⇌ L-arginine [cytosol] + Ornithine [periplasm]. Y+Lat2 Utilized Transport, periplasmatic, no gene assigned.
- ATP [cytosol] + Water [cytosol] + Ornithine [periplasm] → ADP [cytosol] + proton [cytosol] + Ornithine [cytosol] + hydrogenphosphate [cytosol]. ornithine transport via ABC system, periplasmatic (EC 3.6.3.21), no gene assigned.
- Ornithine [cytosol] + Putrescine [periplasm] ⇌ Ornithine [periplasm] + Putrescine [cytosol]. putrescine/ornithine antiporter, periplasmatic, no gene assigned.
- Ornithine [extracellular space] ⇌ Ornithine [periplasm]. Ornithine diffusion extracellular to periplasm, no gene assigned.
- Putrescine [cytosol] → Putrescine [periplasm]. putrescine excretion (cytosol to extracellular), periplasmatic, no gene assigned.
- ATP [cytosol] + Water [cytosol] + Putrescine [periplasm] → ADP [cytosol] + proton [cytosol] + hydrogenphosphate [cytosol] + Putrescine [cytosol]. Putrescine-ABC transport, periplasmatic (EC 3.6.3.31), no gene assigned.
- proton [periplasm] + Putrescine [periplasm] → proton [cytosol] + Putrescine [cytosol]. putrescine transport in via proton symport, periplasmatic, no gene assigned.
- Putrescine [extracellular space] ⇌ Putrescine [periplasm]. Putrescine diffusion extracellular to periplasm, no gene assigned.
- L-asparagine [extracellular space] ⇌ L-asparagine [periplasm]. L-asparagine diffusion extracellular to periplasm, no gene assigned.
- L-asparagine [periplasm] + proton [periplasm] ⇌ L-asparagine [cytosol] + proton [cytosol]. L-asparagine reversible transport via proton symport, periplasmatic, no gene assigned.
- arsenite [extracellular space] ⇌ arsenite [periplasm]. arsenite diffusion extracellular to periplasm, no gene assigned.
- arsenite [periplasm] ⇌ arsenite [cytosol]. arsenite transport via diffusion, periplasmatic, no gene assigned.
- arsenate [extracellular space] ⇌ arsenate [periplasm]. arsenate diffusion extracellular to periplasm, no gene assigned.
- arsenate [periplasm] ⇌ arsenate [cytosol]. Arsenate transport via permease, periplasmatic, no gene assigned.
- L-aspartate [extracellular space] ⇌ L-aspartate [periplasm]. L-aspartate diffusion extracellular to periplasm, no gene assigned.
- L-aspartate [periplasm] + ATP [cytosol] + Water [cytosol] → ADP [cytosol] + L-aspartate [cytosol] + proton [cytosol] + hydrogenphosphate [cytosol]. L-aspartate transport via ABC system, periplasmatic (EC 3.6.3.21), no gene assigned.
- L-aspartate [periplasm] + 2 proton [periplasm] → L-aspartate [cytosol] + 2 proton [cytosol]. Aspartate transport via proton symport (2 H) irreversible, periplasmatic, no gene assigned.
- L-aspartate [periplasm] + 3 proton [periplasm] → L-aspartate [cytosol] + 3 proton [cytosol]. L-asparate transport via proton symport (3 H), periplasmatic, no gene assigned.
- atorvastatin-acid [cytosol] → atorvastatin-acid [periplasm]. beta-glucuronidase reaction product export atorvastatin-acid, periplasmatic, no gene assigned.
- atorvastatin-acid [extracellular space] ⇌ atorvastatin-acid [periplasm]. atorvastatin-acid diffusion extracellular to periplasm, no gene assigned.
- atorvastatin-acyl-glucuronide / G2 [extracellular space] ⇌ atorvastatin-acyl-glucuronide / G2 [periplasm]. atorvastatin-acyl-glucuronide / G2 diffusion extracellular to periplasm, no gene assigned.
- atorvastatin-acyl-glucuronide / G2 [periplasm] + proton [periplasm] → atorvastatin-acyl-glucuronide / G2 [cytosol] + proton [cytosol]. Glucuronate transport in via proton symport atorvastatin-acyl-glucuronide / G2, periplasmatic, no gene assigned.
- atorvastatin-ether-glucuronide -G1 [extracellular space] ⇌ atorvastatin-ether-glucuronide -G1 [periplasm]. atorvastatin-ether-glucuronide -G1 diffusion extracellular to periplasm, no gene assigned.
- atorvastatin-ether-glucuronide -G1 [periplasm] + proton [periplasm] → atorvastatin-ether-glucuronide -G1 [cytosol] + proton [cytosol]. Glucuronate transport in via proton symport atorvastatin-ether-glucuronide -G1, periplasmatic, no gene assigned.
- atorvastatin-lactone-ether-glucuronide / G3 [extracellular space] ⇌ atorvastatin-lactone-ether-glucuronide / G3 [periplasm]. atorvastatin-lactone-ether-glucuronide / G3 diffusion extracellular to periplasm, no gene assigned.
- atorvastatin-lactone-ether-glucuronide / G3 [periplasm] + proton [periplasm] → atorvastatin-lactone-ether-glucuronide / G3 [cytosol] + proton [cytosol]. Glucuronate transport in via proton symport atorvastatin-lactone-ether-glucuronide / G3, periplasmatic, no gene assigned.
- atorvastatin-lactone [cytosol] → atorvastatin-lactone [periplasm]. beta-glucuronidase reaction product export atorvastatin-lactone, periplasmatic, no gene assigned.
- atorvastatin-lactone [extracellular space] ⇌ atorvastatin-lactone [periplasm]. atorvastatin-lactone diffusion extracellular to periplasm, no gene assigned.
- Bis-(P-Hydroxy-Phenyl)-Pyridyl-2-Methane Glucuronide [extracellular space] ⇌ Bis-(P-Hydroxy-Phenyl)-Pyridyl-2-Methane Glucuronide [periplasm]. Bis-(P-Hydroxy-Phenyl)-Pyridyl-2-Methane Glucuronide diffusion extracellular to periplasm, no gene assigned.
- Bis-(P-Hydroxy-Phenyl)-Pyridyl-2-Methane Glucuronide [periplasm] + proton [periplasm] → Bis-(P-Hydroxy-Phenyl)-Pyridyl-2-Methane Glucuronide [cytosol] + proton [cytosol]. Glucuronate transport in via proton symport Bis-(P-Hydroxy-Phenyl)-Pyridyl-2-Methane Glucuronide, periplasmatic, no gene assigned.
- (Bis-(P-Hydroxyphenyl)-Pyridyl-2-Methane [cytosol] → (Bis-(P-Hydroxyphenyl)-Pyridyl-2-Methane [periplasm]. beta-glucuronidase reaction product export (Bis-(P-Hydroxyphenyl)-Pyridyl-2-Methane, periplasmatic, no gene assigned.
- (Bis-(P-Hydroxyphenyl)-Pyridyl-2-Methane [extracellular space] ⇌ (Bis-(P-Hydroxyphenyl)-Pyridyl-2-Methane [periplasm]. (Bis-(P-Hydroxyphenyl)-Pyridyl-2-Methane diffusion extracellular to periplasm, no gene assigned.
- BILR 355 [cytosol] → BILR 355 [periplasm]. beta-glucuronidase reaction product export BILR 355, periplasmatic, no gene assigned.
- BILR 355 [extracellular space] ⇌ BILR 355 [periplasm]. BILR 355 diffusion extracellular to periplasm, no gene assigned.
- BILR M10 [extracellular space] ⇌ BILR M10 [periplasm]. BILR M10 diffusion extracellular to periplasm, no gene assigned.
- BILR M10 [periplasm] + proton [periplasm] → BILR M10 [cytosol] + proton [cytosol]. Glucuronate transport in via proton symport BILR M10, periplasmatic, no gene assigned.
- BILR M12 [extracellular space] ⇌ BILR M12 [periplasm]. BILR M12 diffusion extracellular to periplasm, no gene assigned.
- BILR M12 [periplasm] + proton [periplasm] → BILR M12 [cytosol] + proton [cytosol]. Glucuronate transport in via proton symport BILR M12, periplasmatic, no gene assigned.
- BILR M14 [cytosol] → BILR M14 [periplasm]. beta-glucuronidase reaction product export BILR M14, periplasmatic, no gene assigned.
- BILR M14 [extracellular space] ⇌ BILR M14 [periplasm]. BILR M14 diffusion extracellular to periplasm, no gene assigned.
- BILR M15 [extracellular space] ⇌ BILR M15 [periplasm]. BILR M15 diffusion extracellular to periplasm, no gene assigned.
- BILR M15 [periplasm] + proton [periplasm] → BILR M15 [cytosol] + proton [cytosol]. Glucuronate transport in via proton symport BILR M15, periplasmatic, no gene assigned.
- BILR M16 [extracellular space] ⇌ BILR M16 [periplasm]. BILR M16 diffusion extracellular to periplasm, no gene assigned.
- BILR M16 [periplasm] + proton [periplasm] → BILR M16 [cytosol] + proton [cytosol]. Glucuronate transport in via proton symport BILR M16, periplasmatic, no gene assigned.
- BILR M7 [cytosol] → BILR M7 [periplasm]. beta-glucuronidase reaction product export BILR M7, periplasmatic, no gene assigned.
- BILR M7 [extracellular space] ⇌ BILR M7 [periplasm]. BILR M7 diffusion extracellular to periplasm, no gene assigned.
- Bosentan Glucuronide [extracellular space] ⇌ Bosentan Glucuronide [periplasm]. Bosentan Glucuronide diffusion extracellular to periplasm, no gene assigned.
- Bosentan Glucuronide [periplasm] + proton [periplasm] → Bosentan Glucuronide [cytosol] + proton [cytosol]. Glucuronate transport in via proton symport Bosentan Glucuronide, periplasmatic, no gene assigned.
- Bosentan [cytosol] → Bosentan [periplasm]. beta-glucuronidase reaction product export Bosentan, periplasmatic, no gene assigned.
- Bosentan [extracellular space] ⇌ Bosentan [periplasm]. Bosentan diffusion extracellular to periplasm, no gene assigned.
- Biotin [extracellular space] ⇌ Biotin [periplasm]. Biotin diffusion extracellular to periplasm, no gene assigned.
- Biotin [periplasm] ⇌ Biotin [cytosol]. Biotin uptake via permease (reversible), periplasmatic, no gene assigned.
- butanesulfonate [extracellular space] ⇌ butanesulfonate [periplasm]. butanesulfonate diffusion extracellular to periplasm, no gene assigned.
- ATP [cytosol] + butanesulfonate [periplasm] + Water [cytosol] → ADP [cytosol] + butanesulfonate [cytosol] + proton [cytosol] + hydrogenphosphate [cytosol]. butanesulfonate transport via ABC system, periplasmatic, no gene assigned.
- Butyrate [extracellular space] ⇌ Butyrate [periplasm]. butyrate diffusion extracellular to periplasm, no gene assigned.
- Butyrate [periplasm] + proton [periplasm] ⇌ Butyrate [cytosol] + proton [cytosol]. Butyrate Transport via Proton Symport, Reversible, periplasmatic, no gene assigned.
- Benzamide [periplasm] + proton [periplasm] ⇌ Benzamide [cytosol] + proton [cytosol]. Benzamide transport via proton symport, periplasm, no gene assigned.
- Benzoic Acid Glucuronide [extracellular space] ⇌ Benzoic Acid Glucuronide [periplasm]. Benzoic Acid Glucuronide diffusion extracellular to periplasm, no gene assigned.
- Benzoic Acid Glucuronide [periplasm] + proton [periplasm] → Benzoic Acid Glucuronide [cytosol] + proton [cytosol]. Glucuronate transport in via proton symport Benzoic Acid Glucuronide, periplasmatic, no gene assigned.
- benzoate [cytosol] → benzoate [periplasm]. beta-glucuronidase reaction product export Benzoate, periplasmatic, no gene assigned.
- benzoate [extracellular space] ⇌ benzoate [periplasm]. benzoate diffusion extracellular to periplasm, no gene assigned.
- chenodeoxycholate [extracellular space] ⇌ chenodeoxycholate [periplasm]. chenodeoxycholate diffusion extracellular to periplasm, no gene assigned.
- chenodeoxycholate [periplasm] + proton [periplasm] ⇌ chenodeoxycholate [cytosol] + proton [cytosol]. Bile acid transport, chenodeoxycholate, periplasmatic, no gene assigned.
- calcium(2+) [extracellular space] ⇌ calcium(2+) [periplasm]. calcium(2+) diffusion extracellular to periplasm (EC 3.6.3.8), no gene assigned.
- calcium(2+) [periplasm] + proton [cytosol] → calcium(2+) [cytosol] + proton [periplasm]. Calcium transport via proton antiport, irreversible, periplasmatic, no gene assigned.
- S-carboxy ibuprofen glucuronide [extracellular space] ⇌ S-carboxy ibuprofen glucuronide [periplasm]. S-carboxy ibuprofen glucuronide diffusion extracellular to periplasm, no gene assigned.
- S-carboxy ibuprofen glucuronide [periplasm] + proton [periplasm] → S-carboxy ibuprofen glucuronide [cytosol] + proton [cytosol]. Glucuronate transport in via proton symport (in),S-carboxy ibuprofen glucuronide, periplasmatic, no gene assigned.
- S-carboxy ibuprofen [cytosol] → S-carboxy ibuprofen [periplasm]. beta-glucuronidase reaction product export,S-carboxy ibuprofen, periplasmatic, no gene assigned.
- S-carboxy ibuprofen [extracellular space] ⇌ S-carboxy ibuprofen [periplasm]. S-carboxy ibuprofen diffusion extracellular to periplasm, no gene assigned.
- Cob(I)alamin [extracellular space] ⇌ Cob(I)alamin [periplasm]. Cob(I)alamin diffusion extracellular to periplasm, no gene assigned.
- ATP [cytosol] + Cob(I)alamin [periplasm] + Water [cytosol] → ADP [cytosol] + Cob(I)alamin [cytosol] + proton [cytosol] + hydrogenphosphate [cytosol]. Cob(1)alamin transport via ABC system, periplasmatic (EC 3.6.3.33), no gene assigned.
- Cob(I)alamin [cytosol] → Cob(I)alamin [periplasm]. Cobalamin secretion, periplasmatic, no gene assigned.
- Cob(II)alamin [extracellular space] ⇌ Cob(II)alamin [periplasm]. Cob(II)alamin diffusion extracellular to periplasm, no gene assigned.
- ATP [cytosol] + Cob(II)alamin [periplasm] + Water [cytosol] → ADP [cytosol] + Cob(II)alamin [cytosol] + proton [cytosol] + hydrogenphosphate [cytosol]. Cob(II)alamin transport via ABC system, periplasmatic, no gene assigned.
- Carbamazepine Glucuronide [extracellular space] ⇌ Carbamazepine Glucuronide [periplasm]. Carbamazepine Glucuronide diffusion extracellular to periplasm, no gene assigned.
- Carbamazepine Glucuronide [periplasm] + proton [periplasm] → Carbamazepine Glucuronide [cytosol] + proton [cytosol]. Glucuronate transport in via proton symport Carbamazepine Glucuronide, periplasmatic, no gene assigned.
- Carbamazepine [cytosol] → Carbamazepine [periplasm]. beta-glucuronidase reaction product export Carbamazepine, periplasmatic, no gene assigned.
- Carbamazepine [extracellular space] ⇌ Carbamazepine [periplasm]. Carbamazepine diffusion extracellular to periplasm, no gene assigned.
- ATP [cytosol] + Cadmium [cytosol] + Water [cytosol] → ADP [cytosol] + Cadmium [periplasm] + proton [cytosol] + hydrogenphosphate [cytosol]. cadmium transport out via ABC system, periplasmatic, no gene assigned.
- Cadmium [extracellular space] ⇌ Cadmium [periplasm]. Cadmium diffusion extracellular to periplasm, no gene assigned.
- CD6168 Glucuronide [extracellular space] ⇌ CD6168 Glucuronide [periplasm]. CD6168 Glucuronide diffusion extracellular to periplasm, no gene assigned.
- CD6168 Glucuronide [periplasm] + proton [periplasm] → CD6168 Glucuronide [cytosol] + proton [cytosol]. Glucuronate transport in via proton symport CD6168 Glucuronide, periplasmatic, no gene assigned.
- CD6168 [cytosol] → CD6168 [periplasm]. beta-glucuronidase reaction product export CD6168, periplasmatic, no gene assigned.
- CD6168 [extracellular space] ⇌ CD6168 [periplasm]. CD6168 diffusion extracellular to periplasm, no gene assigned.
- L-cysteinylglycine [extracellular space] ⇌ L-cysteinylglycine [periplasm]. L-cysteinylglycine diffusion extracellular to periplasm, no gene assigned.
- ATP [cytosol] + L-cysteinylglycine [periplasm] + Water [cytosol] → ADP [cytosol] + L-cysteinylglycine [cytosol] + proton [cytosol] + hydrogenphosphate [cytosol]. L-cysteinylglycine transport via ABC system, periplasmatic, no gene assigned.
- Chloramphenicol 3-Glucuronide [extracellular space] ⇌ Chloramphenicol 3-Glucuronide [periplasm]. Chloramphenicol 3-Glucuronide diffusion extracellular to periplasm, no gene assigned.
- Chloramphenicol 3-Glucuronide [periplasm] + proton [periplasm] → Chloramphenicol 3-Glucuronide [cytosol] + proton [cytosol]. Glucuronate transport in via proton symport Chloramphenicol 3-Glucuronide, periplasmatic, no gene assigned.
- Chloramphenicol [cytosol] → Chloramphenicol [periplasm]. beta-glucuronidase reaction product export Chloramphenicol, periplasmatic, no gene assigned.
- Chloramphenicol [extracellular space] ⇌ Chloramphenicol [periplasm]. Chloramphenicol diffusion extracellular to periplasm, no gene assigned.
- Cholate [extracellular space] ⇌ Cholate [periplasm]. Cholate diffusion extracellular to periplasm, no gene assigned.
- Cholate [periplasm] + proton [periplasm] ⇌ Cholate [cytosol] + proton [cytosol]. Bile acid transport, cholate, periplasmatic, no gene assigned.
- Choline [extracellular space] ⇌ Choline [periplasm]. Choline diffusion extracellular to periplasm, no gene assigned.
- Choline [periplasm] + proton [periplasm] ⇌ Choline [cytosol] + proton [cytosol]. choline transport via proton symport, reversible, periplasmatic, no gene assigned.
- Citrate [extracellular space] ⇌ Citrate [periplasm]. Citrate diffusion extracellular to periplasm, no gene assigned.
- Citrate [periplasm] + Succinate [cytosol] ⇌ Citrate [cytosol] + Succinate [periplasm]. Citrate transport via succinate antiport, periplasmatic, no gene assigned.
- 2 proton [periplasm] + Succinate [periplasm] → 2 proton [cytosol] + Succinate [cytosol]. succinate transport via proton symport (2 H), periplasmatic, no gene assigned.
- Succinate [cytosol] ⇌ Succinate [periplasm]. Succinate transport via diffusion, periplasmatic, no gene assigned.
- 3 proton [periplasm] + Succinate [periplasm] → 3 proton [cytosol] + Succinate [cytosol]. Succintate transport via proton symport (3 H), periplasmatic, no gene assigned.
- Succinate [extracellular space] ⇌ Succinate [periplasm]. Succinate diffusion extracellular to periplasm, no gene assigned.
- ATP [cytosol] + 2 Citrate [periplasm] + Fe3+ [periplasm] + Water [cytosol] → ADP [cytosol] + 2 Citrate [cytosol] + Fe3+ [cytosol] + proton [cytosol] + hydrogenphosphate [cytosol]. iron (III) dicitrate transport via ABC system, periplasmatic, no gene assigned.
- Carboxycelecoxib Glucuronide [extracellular space] ⇌ Carboxycelecoxib Glucuronide [periplasm]. Carboxycelecoxib Glucuronide diffusion extracellular to periplasm, no gene assigned.
- Carboxycelecoxib Glucuronide [periplasm] + proton [periplasm] → Carboxycelecoxib Glucuronide [cytosol] + proton [cytosol]. Glucuronate transport in via proton symport Carboxycelecoxib Glucuronide, periplasmatic, no gene assigned.
- Carboxycelecoxib [cytosol] → Carboxycelecoxib [periplasm]. beta-glucuronidase reaction product export Carboxycelecoxib, periplasmatic, no gene assigned.
- Carboxycelecoxib [extracellular space] ⇌ Carboxycelecoxib [periplasm]. Carboxycelecoxib diffusion extracellular to periplasm, no gene assigned.
- Celecoxib Glucuronide [extracellular space] ⇌ Celecoxib Glucuronide [periplasm]. Celecoxib Glucuronide diffusion extracellular to periplasm, no gene assigned.
- Celecoxib Glucuronide [periplasm] + proton [periplasm] → Celecoxib Glucuronide [cytosol] + proton [cytosol]. Glucuronate transport in via proton symport Celecoxib Glucuronide, periplasmatic, no gene assigned.
- Celecoxib [cytosol] → Celecoxib [periplasm]. beta-glucuronidase reaction product export Celecoxib, periplasmatic, no gene assigned.
- Celecoxib [extracellular space] ⇌ Celecoxib [periplasm]. Celecoxib diffusion extracellular to periplasm, no gene assigned.
- Clopidogrel Carboxylic Acid [cytosol] → Clopidogrel Carboxylic Acid [periplasm]. beta-glucuronidase reaction product export Clopidogrel Carboxylic Acid, periplasmatic, no gene assigned.
- Clopidogrel Carboxylic Acid [extracellular space] ⇌ Clopidogrel Carboxylic Acid [periplasm]. Clopidogrel Carboxylic Acid diffusion extracellular to periplasm, no gene assigned.
- Clopidogrel Acyl-Beta-D-Glucuronide [extracellular space] ⇌ Clopidogrel Acyl-Beta-D-Glucuronide [periplasm]. Clopidogrel Acyl-Beta-D-Glucuronide diffusion extracellular to periplasm, no gene assigned.
- Clopidogrel Acyl-Beta-D-Glucuronide [periplasm] + proton [periplasm] → Clopidogrel Acyl-Beta-D-Glucuronide [cytosol] + proton [cytosol]. Glucuronate transport in via proton symport Clopidogrel Acyl-Beta-D-Glucuronide, periplasmatic, no gene assigned.
- Chloride [extracellular space] ⇌ Chloride [periplasm]. Chloride diffusion extracellular to periplasm, no gene assigned.
- Chloride [periplasm] ⇌ Chloride [cytosol]. Major Facilitator(MFS) TCDB:2.A.1.14.6, periplasmatic, no gene assigned.
- Carbon dioxide [extracellular space] ⇌ Carbon dioxide [periplasm]. carbon dioxide diffusion extracellular to periplasm, no gene assigned.
- Carbon dioxide [periplasm] ⇌ Carbon dioxide [cytosol]. CO2 Transporter via Diffusion, periplasmatic, no gene assigned.
- Co2+ [extracellular space] ⇌ Co2+ [periplasm]. Co2+ diffusion extracellular to periplasm, no gene assigned.
- Co2+ [cytosol] ⇌ Co2+ [periplasm]. cobalt transport in/out via permease (no H+), periplasmatic, no gene assigned.
- L-Carnitine [extracellular space] ⇌ L-Carnitine [periplasm]. L-Carnitine diffusion extracellular to periplasm, no gene assigned.
- L-Carnitine [periplasm] + gamma-butyrobetaine [cytosol] ⇌ L-Carnitine [cytosol] + gamma-butyrobetaine [periplasm]. Carnitine/butyrobetaine antiporter, periplasmatic, no gene assigned.
- gamma-butyrobetaine [extracellular space] ⇌ gamma-butyrobetaine [periplasm]. gamma-butyrobetaine diffusion extracellular to periplasm, no gene assigned.
- cerivastatin-M1 [cytosol] → cerivastatin-M1 [periplasm]. beta-glucuronidase reaction product export cerivastatin-M1, periplasmatic, no gene assigned.
- cerivastatin-M1 [extracellular space] ⇌ cerivastatin-M1 [periplasm]. cerivastatin-M1 diffusion extracellular to periplasm, no gene assigned.
- cerivastatin-M23 [cytosol] → cerivastatin-M23 [periplasm]. beta-glucuronidase reaction product export cerivastatin-M23, periplasmatic, no gene assigned.
- cerivastatin-M23 [extracellular space] ⇌ cerivastatin-M23 [periplasm]. cerivastatin-M23 diffusion extracellular to periplasm, no gene assigned.

Subsystem: Transport, periplasmatic